# Fluorobenzoate degradation - Prochlorococcus marinus MIT 9313
KEGG pathway pmt00364
Organism: Prochlorococcus marinus MIT 9313 (Prokaryotes > Bacteria > Cyanobacteriota > Prochlorococcus)
Derived from the reference map by orthology, which does not show that the pathway is active here.
Class: Metabolism > Xenobiotics biodegradation and metabolism

## Reactions
5-Fluoromuconolactone => 2-Maleylacetate. 5-Fluoromuconolactone + H2O <=> 2-Maleylacetate + Hydrofluoric acid (R08120, EC 3.1.1.45). Catalysed by carboxymethylenebutenolidase: PMT_1031.
4-Fluoromuconolactone => 2-Maleylacetate. 4-Fluoromuconolactone + H2O <=> 2-Maleylacetate + Hydrofluoric acid (R08121, EC 3.1.1.45). Catalysed by carboxymethylenebutenolidase: PMT_1031.
